Thiamine metabolism in Campylobacter coli 1417
Subsystem of AGORA2 Campylobacter coli 1417, a genome-scale metabolic model of Campylobacter coli 1417, version 2.01. It holds 10 reactions and 14 genes.

reaction | equation | compartment | EC | gene rule | PMID
4-amino-5-hydroxymethyl-2-methylpyrimidine synthetase | 5-amino-1-(5-phospho-D-ribosyl)imidazole + H2O -> 4-Amino-5-hydroxymethyl-2-methylpyrimidine + glycolaldehyde + 0.5 O2 + phosphate | cytosol | - | CCO37_RS08900 | -
hydroxymethylpyrimidine kinase (ATP) | 4-Amino-5-hydroxymethyl-2-methylpyrimidine + ATP -> 4-Amino-2-methyl-5-phosphomethylpyrimidine + ADP + H+ | cytosol | 2.7.1.49 | CCO37_RS01655 | -
phosphomethylpyrimidine kinase | 4-Amino-2-methyl-5-phosphomethylpyrimidine + ATP -> 2-Methyl-4-amino-5-hydroxymethylpyrimidine diphosphate + ADP | cytosol | 2.7.4.7 | 887293.3.1529_18.peg | -
thiamine-phosphate diphosphorylase | 2-Methyl-4-amino-5-hydroxymethylpyrimidine diphosphate + 4-Methyl-5-(2-phosphoethyl)-thiazole + H+ -> Diphosphate + Thiamin monophosphate | cytosol | 2.5.1.3 | CCO37_RS01660 | -
thiamine-phosphate kinase | ATP + Thiamin monophosphate -> ADP + Thiamine diphosphate | cytosol | 2.7.4.16 | WP_002779256.1 or CCO37_RS03790 | -
Thiamine-phosphate diphosphorylase | 2-Methyl-4-amino-5-hydroxymethylpyrimidine diphosphate + 4-Methyl-5-[2-(phosphonooxy)ethyl]-1,3-thiazole-2-carboxylate + 2 H+ <-> CO2 + Diphosphate + Thiamin monophosphate | cytosol | - | 887293.3.1481_5.peg or 887293.3.1528_5.peg | -
4-amino-2-methyl-5-phosphomethylpyrimidine synthetase | 5-amino-1-(5-phospho-D-ribosyl)imidazole + H2O + NAD+ -> 4-Amino-2-methyl-5-phosphomethylpyrimidine + 2 Formate + 3 H+ + NADH | cytosol | - | - | -
4-amino-2-methyl-5-phosphomethylpyrimidine synthetase | 5-amino-1-(5-phospho-D-ribosyl)imidazole + S-Adenosyl-L-methionine -> 4-Amino-2-methyl-5-phosphomethylpyrimidine + carbon monoxide + 5-Deoxyadenosine + Formate + 2 H+ + L-methionine | cytosol | - | 887293.3.16_16.peg | -
Thiazole synthase | 1-deoxy-D-xylulose 5-phosphate + Iminoglycine + Thiocarboxy-[ThiS protein] <-> 2-[(2R,5Z)-2-Carboxy-4-methylthiazol-5(2H)-ylidene]ethyl phosphate + 2 H2O + H+ + [ThiS protein] | cytosol | - | 887293.3.1483.peg | -
thiazole phosphate synthesis | ATP + L-cysteine + 1-deoxy-D-xylulose 5-phosphate + L-tyrosine -> 4-Hydroxy-benzyl alcohol + 4-Methyl-5-(2-phosphoethyl)-thiazole + L-alanine + AMP + CO2 + H2O + H+ + Diphosphate | cytosol | - | CCO37_RS01855 and CCO37_RS01860 and unknown gene and CCO37_RS01850 and CCO37_RS08680 and unknown gene | -